KBase model GCF_000255115.2: Peptidoglycan biosynthesis
Organism: Desulfosporosinus acidiphilus SJ4
7 reactions and 5 genes.
The model file names no subsystems; reactions are grouped by the subsystem or pathway that their identifiers have in BiGG, VMH, KEGG or MetaCyc, so a group may be only a fragment of its pathway.

reaction | equation | compartment | EC | gene rule | PMID
Undecaprenyl-diphosphate phosphohydrolase | H2O + Bactoprenyl diphosphate => Phosphate + 2 H+ + Undecaprenylphosphate | cytosol | 3.6.1.27 | DESACI_RS17165 and DESACI_RS19985 | -
UDPMurAc(oyl-L-Ala-D-gamma-Glu-L-Lys-D-Ala-D-Ala):undecaprenyl-phosphate phospho-N-acetylmuramoyl-pentapeptide-transferase | Undecaprenylphosphate + UDPMurAc(oyl-L-Ala-D-gamma-Glu-L-Lys-D-Ala-D-Ala) <=> UMP + MurAc(oyl-L-Ala-D-gamma-Glu-L-Lys-D-Ala-D-Ala)-diphospho- undecaprenol | cytosol | 2.7.8.13 | DESACI_RS17960 | -
UDP-N-acetylmuramoyl-L-alanyl-gamma-D-glutamyl-meso-2,6-diaminopimeloyl-D-alanyl-D-alanine:undecaprenyl-phosphate phospho-N-acetylmuramoyl-pentapeptide-transferase | Undecaprenylphosphate + UDP-N-acetylmuramoyl-L-alanyl-D-glutamyl-6-carboxy-L-lysyl-D-alanyl- D-alanine <=> UMP + Undecaprenyl-diphospho-N-acetylmuramoyl-L-alanyl-D-glutamyl-meso-2-6-diaminopimeloyl-D-alanyl-D-alanine | cytosol | 2.7.8.13 | DESACI_RS17960 | -
UDP-N-acetyl-D-glucosamine:undecaprenyl-diphospho-N-acetylmuramoyl-L-alanyl-gamma-D-glutamyl-meso-2,6-diaminopimeloyl-D-alanyl-D-alanine 4-beta-N-acetylglucosaminlytransferase | UDP-N-acetylglucosamine + Undecaprenyl-diphospho-N-acetylmuramoyl-L-alanyl-D-glutamyl-meso-2-6-diaminopimeloyl-D-alanyl-D-alanine <=> UDP + Undecaprenyl-diphospho-N-acetylmuramoyl--N-acetylglucosamine-L-ala-D-glu-meso-2-6-diaminopimeloyl-D-ala-D-ala | cytosol | 2.4.1.227 | DESACI_RS17945 | -
Undecaprenyl-diphospho-N-acetylmuramoyl-(N-acetylglucosamine)- | ATP + NH3 + Undecaprenyl-diphospho-N-acetylmuramoyl--N-acetylglucosamine-L-ala-D-glu-meso-2-6-diaminopimeloyl-D-ala-D-ala => ADP + Phosphate + H+ + Undecaprenyl-diphospho-N-acetylmuramoyl-(N-acetylglucosamine)-L-alanyl-D-glutaminyl-meso-2,6-diaminopimeloyl-D-alanyl-D-alanine | cytosol | 6.3.1.2 | DESACI_RS14765 | -
UDP-N-acetyl-D-glucosamine:N-acetyl-alpha-D-muramyl(oyl-L-Ala-gamma-D-Glu-L-Lys-D-Ala-D-Ala)-diphosphoundecaprenol 4-beta-N-acetylglucosaminlytransferase | UDP-N-acetylglucosamine + MurAc(oyl-L-Ala-D-gamma-Glu-L-Lys-D-Ala-D-Ala)-diphospho- undecaprenol <=> UDP + Undecaprenyl-diphospho-N-acetylmuramoyl-(N-acetylglucosamine)-L-alanyl-gamma-D-glutamyl-L-lysyl-D-alanyl-D-alanine | cytosol | 2.4.1.227 | DESACI_RS17945 | -
Undecaprenyl-diphospho-N-acetylmuramoyl-(N-acetylglucosamine)-L-alanyl-gamma-D-glutamyl-L-lysyl-D-alanyl-D-alanine:ammonia ligase (ADP-forming) | ATP + NH3 + Undecaprenyl-diphospho-N-acetylmuramoyl-(N-acetylglucosamine)-L-alanyl-gamma-D-glutamyl-L-lysyl-D-alanyl-D-alanine => ADP + Phosphate + H+ + Undecaprenyl-diphospho-N-acetylmuramoyl-(N-acetylglucosamine)-L-alanyl-D-isoglutaminyl-L-lysyl-D-alanyl-D-alanine | cytosol | 6.3.5.- | DESACI_RS14765 | -

Genes: DESACI_RS17945, DESACI_RS17960, DESACI_RS14765, DESACI_RS17165, DESACI_RS19985